1491.662 (emmamglass/PATHGENN): Porphyrin and chlorophyll metabolism
Organism: Clostridium botulinum
44 reactions and 50 genes.
The model file names no subsystems; reactions are grouped by the subsystem or pathway that their identifiers have in BiGG, VMH, KEGG or MetaCyc, so a group may be only a fragment of its pathway.
The model names genes by KEGG entries, such as cau:Caur_2554. These are probably homologs, not this organism's own genes.

1. Atp-Dependent Ferredoxin:Protochlorophyllide-A 7,8-Oxidoreductase (rxn04160_c), EC 1.18.-.-, 1.3.7.7
   Protochlorophyllide + H2O + ATP + H+ <-> Chlorophyllide + ADP + Phosphate  (cytosol)
   Genes: cau:Caur_2554 or bro:BRAD285_5759

2. CobT (rxn38087_c), EC 2.4.2.21
   Dimethylbenzimidazole + Nicotinate ribonucleotide <-> Niacin + alpha-Ribazole 5'-phosphate + H+  (cytosol)
   Genes: bpsa:BBU_1201

3. alpha-ribazole 5-phosphate phosphatase (rxn03150_c), EC 3.1.3.73
   H2O + alpha-Ribazole 5'-phosphate -> alpha-Ribazole + Phosphate  (cytosol)
   Genes: thep:DYI95_010310 or cbf:CLI_0900

4. Cobs (rxn19322_c), EC 2.7.8.26
   alpha-Ribazole + Adenosylcobinamide-GDP <-> Calomide + H+ + GMP  (cytosol)
   Genes: cbi:CLJ_B0863

5. Atp:Cob(I)Alamin Co-Beta-Adenosyltransferase (rxn08194_c), EC 2.5.1.17
   Cbl + ATP <-> Calomide + Triphosphate  (cytosol)
   Genes: fne:FSDG_02310 or cbi:CLJ_B1005

6. ATP:cobinamide Cobeta-adenosyltransferase (rxn05029_c), EC 2.5.1.17
   Cobinamide + ATP <-> Triphosphate + Adenosyl cobinamide  (cytosol)
   Genes: cbi:CLJ_B1005

7. ATP:cob(I)yrinic acid-a,c-diamide Cobeta-adenosyltransferase (rxn03535_c), EC 2.5.1.17
   Cob(I)yrinate diamide + ATP <-> Adenosyl cobyrinate diamide + Triphosphate  (cytosol)
   Genes: cbi:CLJ_B1005

8. adenosylcobyric acid synthase (glutamine-hydrolysing) (rxn03540_c), EC 6.3.5.10
   Adenosyl cobyrinate diamide + 4 H2O + 4 ATP + 4 L-Glutamine <-> Adenosylcobyric acid + 4 ADP + 4 Phosphate + 4 L-Glutamate + 4 H+  (cytosol)
   Genes: mfv:Mfer_0413 or cby:CLM_1061

9. Cobyrinate:L-Glutamine Amido-Ligase (Adp-Forming) (rxn06979_c), EC 6.3.5.11
   Cobyrinate + 2 H2O + 2 ATP + 2 L-Glutamine <-> Cob(II)yrinate diamide + 2 ADP + 2 Phosphate + 2 L-Glutamate + 2 H+  (cytosol)
   Genes: cby:CLM_1072

10. rxn06887 (rxn06887_c), EC 6.3.5.9
   Hydrogenobyrinate + 2 H2O + 2 ATP + 2 L-Glutamine <-> Hydrogenobyrinate diamide + 2 ADP + 2 Phosphate + 2 L-Glutamate + 2 H+  (cytosol)
   Genes: cby:CLM_1072

11. Adenosylcobinamide-Phosphate Synthase (rxn24142_c), EC 6.3.1.10
   (R)-1-Aminopropan-2-yl phosphate + ATP + Adenosylcobyric acid <-> Adenosyl cobinamide phosphate + ADP + Phosphate + H+  (cytosol)
   Genes: thv:ADU37_CDS17790 or cby:CLM_1062

12. rxn04413 (rxn04413_c), EC 2.7.1.156
   GTP + Adenosyl cobinamide <-> GDP + H+ + Adenosyl cobinamide phosphate  (cytosol)
   Genes: adg:Adeg_1704 or cby:CLM_1056

13. Adenosyl cobinamide phosphate guanyltransferase (rxn03537_c), EC 2.7.7.62
   GTP + Adenosyl cobinamide phosphate <-> Adenosylcobinamide-GDP + PPi  (cytosol)
   Genes: adg:Adeg_1704 or cby:CLM_1056

14. Adenosyl cobinamide kinase (rxn03536_c), EC 2.7.1.156
   Adenosyl cobinamide + ATP <-> Adenosyl cobinamide phosphate + ADP + H+  (cytosol)
   Genes: adg:Adeg_1704 or cby:CLM_1056

15. adenosylcobyric acid:(R)-1-aminopropan-2-ol ligase (ADP-forming) (rxn05054_c), EC 6.3.1.10
   1-Aminopropan-2-ol + ATP + Adenosylcobyric acid <-> Adenosyl cobinamide + ADP + Phosphate + H+  (cytosol)
   Genes: thv:ADU37_CDS17790 or cby:CLM_1062

16. (S)-4-Amino-5-oxopentanoate 4,5-aminomutase (rxn38136_c), EC 5.4.3.8
   L-Glutamate1-semialdehyde <-> 5-Aminolevulinate  (cytosol)
   Genes: tho:SP60_02220 or ncn:BZZ01_15460

17. 5-Aminolevulinate hydro-lyase(adding 5-aminolevulinate and (rxn28081_c), EC 4.2.1.24
   2 5-Aminolevulinate -> Porphobilinogen + 2 H2O + H+  (cytosol)
   Genes: cby:CLM_1071

18. (4-[2-carboxyethyl]-3-[carboxymethyl]pyrrol-2-yl)methyltransferase (hydrolysing) (rxn30743_c), EC 2.5.1.61, 4.3.1.8
   H2O + 4 Porphobilinogen -> Hydroxymethylbilane + 4 NH3  (cytosol)
   Genes: cby:CLM_1068

19. Hydroxymethylbilane hydro-lyase(cyclizing) (rxn31104_c), EC 4.2.1.75
   Hydroxymethylbilane <-> H2O + UroporphyrinogenIII  (cytosol)
   Genes: cby:CLM_1069

20. Uroporphyrinogen Iii Decarboxylase (rxn27432_c), EC 4.1.1.37
   UroporphyrinogenIII + 4 H+ -> 4 CO2 + CoproporphyrinogenIII  (cytosol)
   Genes: cbo:CBO2243 or dor:Desor_2501 or clj:CLJU_c21110

21. Coproporphyrinogen-Iii:S-Adenosyl-L-Methionine Oxidoreductase(Decarboxylating) (rxn32318_c), EC 1.3.98.3, 1.3.99.22
   CoproporphyrinogenIII + 2 S-Adenosyl-L-methionine <-> 2 L-Methionine + ProtoporphyrinogenIX + 2 5'-Deoxyadenosine + 2 CO2  (cytosol)
   Genes: dae:Dtox_3377 or cba:CLB_2926 or dca:Desca_0473 or cazo:G3A45_02800

22. protoporphyrinogen IX:menaquinone oxidoreductase (rxn16331_c), EC 1.3.5.3
   ProtoporphyrinogenIX + 3 mql7 <-> Protoporphyrin + 3 Menaquinol  (cytosol)
   Genes: cbo:CBO1022

23. Magnesium-protoporphyrin IX chelatase (rxn38539_c), EC 6.6.1.1
   Mg + H2O + ATP + Protoporphyrin <-> Mg-protoporphyrin IX + ADP + Phosphate + 3 H+  (cytosol)
   Genes: dti:Desti_0017 or rbn:RBXJA2T_02522

24. Uroporphyrinogen Methyltransferase (rxn35413_c), EC 2.1.1.107
   2 S-Adenosyl-L-methionine + UroporphyrinogenIII <-> Precorrin 2 + 2 S-Adenosyl-homocysteine + H+  (cytosol)
   Genes: cby:CLM_1069

25. S-Adenosyl-L-Methionine:Cobalt-Precorrin-5B (C1)-Methyltransferase (rxn07587_c), EC 2.1.1.195
   Cobalt-precorrin 5B + S-Adenosyl-L-methionine <-> Cobalt-precorrin 6 + S-Adenosyl-homocysteine + H+  (cytosol)
   Genes: fpr:FP2_02770 or fpa:FPR_29210 or pth:PTH_0951 or cby:CLM_1086 or fpra:CG447_11805

26. S-Adenosyl-L-methionine:precorrin-3B C17-methyltransferase (rxn03513_c), EC 2.1.1.131
   Precorrin 3B + S-Adenosyl-L-methionine <-> Precorrin 4 + S-Adenosyl-homocysteine + 2 H+  (cytosol)
   Genes: ful:C4N20_15045 or cby:CLM_1100

27. precorrin-3B C17-methyltransferase (rxn04047_c), EC 2.1.1.131
   Cobalt-precorrin 3 + S-Adenosyl-L-methionine <-> Cobalt-precorrin 4 + S-Adenosyl-homocysteine + H+  (cytosol)
   Genes: ful:C4N20_15045 or cby:CLM_1100

28. S-adenosyl-L-methionine:precorrin-4 C11 methyltransferase (rxn03514_c), EC 2.1.1.133
   S-Adenosyl-L-methionine + Precorrin 4 <-> Precorrin 5 + S-Adenosyl-homocysteine + H+  (cytosol)
   Genes: cby:CLM_1098

29. Precorrin-4 C11-Methyltransferase (rxn30072_c), EC 2.1.1.133
   S-Adenosyl-L-methionine + Cobalt-precorrin 4 <-> S-Adenosyl-homocysteine + Cobalt-precorrin 5  (cytosol)
   Genes: cby:CLM_1098

30. Precorrin 5 <=> Precorrin 6X (rxn03534_c), EC 2.1.1.152
   H2O + S-Adenosyl-L-methionine + Precorrin 5 <-> S-Adenosyl-homocysteine + Acetate + 2 H+ + Precorrin 6A  (cytosol)
   Genes: mbry:B1812_16085

31. S-Adenosyl-L-methionine:precorrin-4 C20-methyltransferase (rxn02775_c), EC 2.1.1.130
   S-Adenosyl-L-methionine + Precorrin 2 <-> Precorrin 3A + S-Adenosyl-homocysteine + H+  (cytosol)
   Genes: cbi:CLJ_B0996

32. S-adenosyl-L-methionine:cobalt-factor-II C20-methyltransferase (rxn14270_c), EC 2.1.1.151
   S-Adenosyl-L-methionine + Cobalt-precorrin 2 <-> Cobalt-factor III + S-Adenosyl-homocysteine + H+  (cytosol)
   Genes: cbi:CLJ_B0996

33. precorrin-6Y:NADP+ oxidoreductase (rxn03492_c), EC 1.3.1.54
   Precorrin 6B + NADP <-> Precorrin 6A + NADPH + H+  (cytosol)
   Genes: cby:CLM_1101

34. Cobalt-Precorrin5A Hydrolase (rxn30256_c), EC 3.7.1.12
   Cobalt-precorrin 5 + H2O <-> H+ + Acetaldehyde + Cobalt-precorrin 5B  (cytosol)
   Genes: cby:CLM_1099

35. precorrin-6A reductase (rxn04050_c), EC 1.3.1.54
   NADPH + 2 H+ + Cobalt-precorrin 6 <-> Cobalt-precorrin 6B + NADP  (cytosol)
   Genes: cby:CLM_1101

36. S-Adenosyl-L-methionine:uroporphyrin-III C-methyltransferase (rxn02774_c), EC 1.3.1.76
   NAD + Precorrin 2 <-> NADH + 2 H+ + Sirohydrochlorin  (cytosol)
   Genes: cby:CLM_1067

37. Anaerobic Cobalt Chelatase (rxn37661_c), EC 4.99.1.3
   Co2+ + Sirohydrochlorin <-> Cobalt-precorrin 2 + 2 H+  (cytosol)
   Genes: kal:KALB_1452 or cby:CLM_1103

38. Sirohydrochlorin Ferrochelatase (rxn28987_c), EC 4.99.1.4
   Sirohydrochlorin + Fe2+ <-> Siroheme + 2 H+  (cytosol)
   Genes: cby:CLM_1067

39. Ferroxidase, Iron Ii:Oxygen Oxidoreductase (rxn31826_c), EC 1.16.3.1
   4 Fe2+ + O2 + 4 H+ <-> 4 fe3 + 2 H2O  (cytosol)
   Genes: tum:CBW65_09765 or saci:Sinac_7157

40. RXN-10642 (rxn35415_c), EC 4.1.1.37
   UroporphyrinogenI + 4 H+ -> CoproporphyrinogenI + 4 CO2  (cytosol)
   Genes: cbo:CBO2243 or dor:Desor_2501 or clj:CLJU_c21110

41. precorrin-8X methylmutase (rxn04052_c), EC 5.4.1.2, 5.4.99.60
   Cobalt-precorrin 8 <-> H+ + Cobyrinate  (cytosol)
   Genes: cby:CLM_1073

42. Precorrin 8X 11,12-methylmutase (rxn03512_c), EC 5.4.1.2, 5.4.99.61
   Precorrin 8 + 3 H+ <-> Hydrogenobyrinate  (cytosol)
   Genes: cby:CLM_1073

43. threonine-phosphate synthase (rxn10609_c), EC 2.7.1.-, 2.7.1.177
   ATP + L-Threonine <-> ADP + H+ + L-Threonine phosphate  (cytosol)
   Genes: cbi:CLJ_B1004

44. L-threonine-O-3-phosphate carboxy-lyase (rxn04385_c), EC 4.1.1.81
   L-Threonine phosphate + H+ -> CO2 + (R)-1-Aminopropan-2-yl phosphate  (cytosol)
   Genes: cby:CLM_1063